Vitamin B2 metabolism in Escherichia coli 8 2524
Subsystem of AGORA2 Escherichia coli 8 2524, a genome-scale metabolic model of Escherichia coli 8 2524, version 2.01. It holds 15 reactions and 20 genes.

- D-ribulose 5-phosphate(2-) → 3,4-dihydroxy-2-butanone 4-phosphate + Formate + H+ in the cytosol. 3,4-Dihydroxy-2-butanone-4-phosphate synthase (EC 4.1.99.12), encoded by 1005460.3.3792_6.peg.
- 4-(1-D-Ribitylamino)-5-aminouracil + 3,4-dihydroxy-2-butanone 4-phosphate → 6,7-Dimethyl-8-(1-D-ribityl)lumazine + 2 H2O + phosphate in the cytosol. riboflavin synthase (EC 2.5.1.9), encoded by 1005460.3.492_8.peg.
- 2 6,7-Dimethyl-8-(1-D-ribityl)lumazine → 4-(1-D-Ribitylamino)-5-aminouracil + Riboflavin in the cytosol. riboflavin synthase (EC 2.5.1.9), encoded by 1005460.3.2123_10.peg.
- ATP + Riboflavin → ADP + FMN + H+ in the cytosol. Riboflavin Kinase (EC 2.7.1.26), encoded by 1005460.3.30_19_17.peg.
- FMN + H2O → phosphate + Riboflavin in the cytosol. Acid Phosphatase (FMN) (EC 3.1.3.2), encoded by WP_000114286.1 or WP_000985542.1.
- ATP + FMN + H+ → FAD + Diphosphate in the cytosol. FMN Adenylyltransferase (EC 2.7.7.2), encoded by 1005460.3.30_19_17.peg.
- FMN + H+ + NADH → Reduced FMN + NAD+ in the cytosol. FMN reductase (EC 1.5.1.29), encoded by BC58_RS20555 or WP_001028088.1.
- 2,5-Diamino-6-(ribosylamino)-4-(3H)-pyrimidinone 5-phosphate + H2O + H+ → 5-Amino-6-(5-phosphoribosylamino)uracil + Ammonium in the cytosol. diaminohydroxyphosphoribosylaminopryrimidine deaminase (25drapp) (EC 3.5.4.26), encoded by 1005460.3.491_2_5.peg.
- 5-Amino-6-(5-phosphoribosylamino)uracil + H+ + NADPH → 5-Amino-6-(5-phosphoribitylamino)uracil + NADP+ in the cytosol. 5-amino-6-(5-phosphoribosylamino)uracil reductase (EC 1.1.1.193), encoded by 1005460.3.491_2_5.peg.
- 5-Amino-6-(5-phosphoribitylamino)uracil + H2O → 4-(1-D-Ribitylamino)-5-aminouracil + phosphate in the cytosol. pyrimidine phosphatase (EC 3.1.3.-), encoded by WP_001302045.1.
- 4 Fe2+ + 4 H+ + O2 → 4 Fe3+ + 2 H2O in the cytosol. Ferroxidase (EC 1.16.3.1), encoded by BC58_RS21185.
- GTP + 3 H2O → 2,5-Diamino-6-hydroxy-4-(5-phosphoribosylamino)-pyrimidine + Formate + 2 H+ + Diphosphate in the cytosol. GTP cyclohydrolase II (EC 3.5.4.25), encoded by 1005460.3.1762.peg.
- 2,5-Diamino-6-hydroxy-4-(5-phosphoribosylamino)-pyrimidine + H2O + H+ → 5-Amino-6-(5-phosphoribosylamino)uracil + Ammonium in the cytosol. diaminohydroxyphosphoribosylaminopyrimidine deaminase (EC 3.5.4.26), encoded by (BC58_RS23270 and BC58_RS23270) or (BC58_RS08660 or WP_010917852.1).
- ATP + GTP → AMP + Guanosine 3-diphosphate 5-triphosphate + H+ in the cytosol. GTP diphosphokinase (EC 2.7.6.5), encoded by BC58_RS09200 or BC58_RS04795 or WP_000226815.1.
- H2O + NMN → phosphate + N-Ribosylnicotinamide in the cytosol. 5-Nucleotidase (dTMP) (EC 3.1.3.35, 3.1.3.5, 3.1.3.89), encoded by BC58_RS22935 or BC58_RS02530.

Genes: WP_000114286.1, WP_000985542.1, 1005460.3.491_2_5.peg, 1005460.3.3792_6.peg, BC58_RS23270, BC58_RS08660, WP_010917852.1, BC58_RS21185, 1005460.3.30_19_17.peg, BC58_RS20555, WP_001028088.1, 1005460.3.1762.peg, BC58_RS09200, BC58_RS04795, WP_000226815.1, BC58_RS22935, BC58_RS02530, WP_001302045.1, 1005460.3.492_8.peg, 1005460.3.2123_10.peg